A KEGG organism pathway
Organism: Salmonella enterica subsp. enterica serovar Agona 24249 (Prokaryotes > Bacteria > Enterobacteria > Salmonella)
Projected from a reference pathway through KEGG orthologs, so not all of it need apply to this organism.

[Reactions]
- 5-Fluoromuconolactone => 2-Maleylacetate. 5-Fluoromuconolactone + H2O <=> 2-Maleylacetate + Hydrofluoric acid (R08120, EC 3.1.1.45). Catalysed by carboxymethylenebutenolidase: Q786_19450.
- 4-Fluoromuconolactone => 2-Maleylacetate. 4-Fluoromuconolactone + H2O <=> 2-Maleylacetate + Hydrofluoric acid (R08121, EC 3.1.1.45). Catalysed by carboxymethylenebutenolidase: Q786_19450.

Name of this pathway: Fluorobenzoate degradation - Salmonella enterica subsp. enterica serovar Agona 24249
KEGG pathway sens00364
Class: Metabolism > Xenobiotics biodegradation and metabolism
